modelPP_Glucoseoxidase (edkerk/pcSecYeastSpecies): Transport, Nuclear
Organism: Komagataella phaffii GS115
32 reactions.
The model file names no subsystems; reactions are grouped by the subsystem or pathway that their identifiers have in BiGG, VMH, KEGG or MetaCyc, so a group may be only a fragment of its pathway.

reaction | equation | compartment | EC | gene rule | PMID
ATPtn: ATP transport into nucleus | ATP [cytoplasm] <-> ATP [nucleus] | several | - | - | -
DUDPtn: DUDP nuclear transport | dUDP [cytoplasm] <-> dUDP [nucleus] | several | - | - | -
MI13456Ptn: MI13456Ptn nuclear transport | 1D-myo-Inositol 1,3,4,5,6-pentakisphosphate [cytoplasm] <-> 1D-myo-Inositol 1,3,4,5,6-pentakisphosphate [nucleus] | several | - | - | -
DNADtn: deamido-NAD nuclear transport | Deamino-NAD+ [cytoplasm] <-> Deamino-NAD+ [nucleus] | several | - | - | -
ACCOAtn: acetyl-CoA transport, nuclear | Acetyl-CoA [cytoplasm] <-> Acetyl-CoA [nucleus] | several | - | - | -
AKGt2n: 2-oxoglutarate nuclear transport via proton symport | H+ [cytoplasm] + 2-Oxoglutarate [cytoplasm] <-> H+ [nucleus] + 2-Oxoglutarate [nucleus] | several | - | - | -
CBPtn: carbamoyl phosphate nuclear transport via diffusion | Carbamoyl phosphate [cytoplasm] <-> Carbamoyl phosphate [nucleus] | several | - | - | -
CDPtn: CDP nuclear transport | CDP [cytoplasm] <-> CDP [nucleus] | several | - | - | -
COAtn: coenzyme A transport, nuclear | CoA [cytoplasm] <-> CoA [nucleus] | several | - | - | -
DADPtn: DADP nuclear transport | dADP [cytoplasm] <-> dADP [nucleus] | several | - | - | -
DCDPtn: dCDP nuclear transport | dCDP [cytoplasm] <-> dCDP [nucleus] | several | - | - | -
DGDPtn: dGDP nuclear transport | dGDP [cytoplasm] <-> dGDP [nucleus] | several | - | - | -
DUMPtn: dUMP nuclear transport | dUMP [cytoplasm] <-> dUMP [nucleus] | several | - | - | -
FORtrn: Formate transport, nuclear | Formate [mitochondrion] -> Formate [cytoplasm] | several | - | - | -
GDPtn: GDP nuclear transport | GDP [cytoplasm] <-> GDP [nucleus] | several | - | - | -
GLNt2n: glutamine nuclear transport via proton symport | H+ [cytoplasm] + L-Glutamine [cytoplasm] <-> H+ [nucleus] + L-Glutamine [nucleus] | several | - | - | -
GLUt2n: glutamate nuclear transport via proton symport | H+ [cytoplasm] + L-Glutamate [cytoplasm] <-> H+ [nucleus] + L-Glutamate [nucleus] | several | - | - | -
H2O2tn: hydrogen peroxide nuclear transport | H2O2 [cytoplasm] <-> H2O2 [nucleus] | several | - | - | -
MINOHPtn: inositol hexakisphosphate nuclear transport (diffusion) | myo-Inositol hexakisphosphate [cytoplasm] <-> myo-Inositol hexakisphosphate [nucleus] | several | - | - | -
NADtn: NAD transport, nuclear through pores | NAD+ [nucleus] <-> NAD+ [cytoplasm] | several | - | - | -
NH4tn: ammonia nuclear transport | Ammonium [cytoplasm] <-> Ammonium [nucleus] | several | - | - | -
PIt2n: phosphate nuclear transport via proton symport | H+ [cytoplasm] + Phosphate [cytoplasm] <-> H+ [nucleus] + Phosphate [nucleus] | several | - | - | -
PTD1INOtn_SC: phosphatidyl-1D-myo-insoitol nuclear transport, yeast-specific | phosphatidyl-1D-myo-inositol, yeast-specific [cytoplasm] <-> phosphatidyl-1D-myo-inositol, yeast-specific [nucleus] | several | - | - | -
UMPtn: UMP nuclear transport | UMP [cytoplasm] <-> UMP [nucleus] | several | - | - | -
AMPtn: AMP transport via diffusion (cytosol to nucleus) | AMP [nucleus] <-> AMP [cytoplasm] | several | - | - | -
MI145Ptn: 1D-myo-Inositol 1,4,5-phosphate transport into nucleus | 1D-myo-Inositol 1,4,5-trisphosphate [cytoplasm] <-> 1D-myo-Inositol 1,4,5-trisphosphate [nucleus] | several | - | - | -
CBASPtn: N-carbomoyl-L-aspartate transport, diffusion | N-Carbamoyl-L-aspartate [nucleus] <-> N-Carbamoyl-L-aspartate [cytoplasm] | several | - | - | -
CO2tn: CO2 nuclear transport via diffusion | CO2 [nucleus] <-> CO2 [cytoplasm] | several | - | - | -
H2Otn: H2O transport, nuclear | H2O [nucleus] <-> H2O [cytoplasm] | several | - | - | -
HCO3tn: bicarbonate nuclear transport via diffusion | Bicarbonate [cytoplasm] <-> Bicarbonate [nucleus] | several | - | - | -
ASPt5n: L-aspartate nuclear transport via diffusion | L-Aspartate [nucleus] <-> L-Aspartate [cytoplasm] | several | - | - | -
ASPt2n: aspartate nuclear transport via proton symport | H+ [cytoplasm] + L-Aspartate [cytoplasm] <-> H+ [nucleus] + L-Aspartate [nucleus] | several | - | - | -